PST_pao1_temp_biomass_v4 (gregmedlock/psy_recon): genome-scale metabolic model of an organism or community that the file does not name
File PST_pao1_temp_biomass_v4.sbml in the GitHub repository gregmedlock/psy_recon.

The model has 920 reactions, 1027 metabolites and 477 genes. Metabolites by compartment: cytosol 780, extracellular space 247.
The model file names no subsystems; reactions are grouped by the subsystem or pathway that their identifiers have in BiGG, VMH, KEGG or MetaCyc, so a group may be only a fragment of its pathway.

Subsystems (reactions, genes):
- Exchange and demand reactions: 336, 0
- Reactions with no subsystem: 138, 57
- Transport: 80, 99
- Purine metabolism: 36, 33
- Pyrimidine metabolism: 22, 16
- Arginine and proline metabolism: 21, 20
- Phenylalanine, tyrosine and tryptophan biosynthesis: 17, 23
- Alanine, aspartate and glutamate metabolism: 16, 20
- Cysteine and methionine metabolism: 16, 19
- Porphyrin and chlorophyll metabolism: 14, 12
- Histidine metabolism: 14, 14
- Fatty acid biosynthesis: 14, 7
- Glycine, serine and threonine metabolism: 13, 19
- Glycolysis / Gluconeogenesis: 10, 14
- Vitamin B6 metabolism: 8, 5
- Fatty acid elongation: 8, 8
- Nicotinate and nicotinamide metabolism: 7, 6
- Pantothenate and CoA biosynthesis: 7, 7
- Pyruvate metabolism: 7, 9
- Amino sugar and nucleotide sugar metabolism: 7, 6
- Valine, leucine and isoleucine degradation: 7, 5
- Folate biosynthesis: 6, 7
- Riboflavin metabolism: 5, 5
- Citrate cycle (TCA cycle): 5, 8
- Ubiquinone and other terpenoid-quinone biosynthesis: 5, 5
- Fructose and mannose metabolism: 5, 5
- Pentose phosphate pathway: 5, 5
- Glutathione metabolism: 4, 4
- Fatty Acid Degradation: 4, 5
- Propanoate metabolism: 4, 4
- Terpenoid backbone biosynthesis: 4, 3
- Streptomycin biosynthesis: 4, 4
- Starch and sucrose metabolism: 3, 2
- D-Glutamine and D-glutamate metabolism: 3, 3
- beta-Alanine metabolism: 3, 4
- Lysine biosynthesis: 3, 3
- Lipopolysaccharide biosynthesis: 3, 3
- Taurine and hypotaurine metabolism: 2, 1
- Galactose metabolism: 2, 5
- D-Alanine metabolism: 2, 2
- Synthesis and degradation of ketone bodies: 2, 2
- Glyoxylate and dicarboxylate metabolism: 2, 2
- Glycerophospholipid metabolism: 2, 3
- Glycerolipid metabolism: 2, 2
- Benzoate degradation: 2, 3
- Ascorbate and aldarate metabolism: 2, 4
- Biotin metabolism: 2, 2
- Thiamine metabolism: 2, 2
- Peptidoglycan biosynthesis: 2, 2
- adenosylcobalamin biosynthesis II (aerobic): 2, 2
- long-chain fatty acid activation: 2, 2
- (aminomethyl)phosphonate degradation: 1, 1
- fructan biosynthesis: 1, 1
- Retinol metabolism: 1, 1
- 2'-deoxymugineic acid phytosiderophore biosynthesis: 1, 1
- superoxide radicals degradation: 1, 2
- Pentose and glucuronate interconversions: 1, 1
- Carbon fixation pathways in prokaryotes: 1, 2
- superpathway of chorismate metabolism: 1, 2
- D-Arginine and D-ornithine metabolism: 1, 1
- Phenylalanine metabolism: 1, 1
- Methane metabolism: 1, 1
- Carbon fixation in photosynthetic organisms: 1, 3
- Valine, leucine and isoleucine biosynthesis: 1, 1
- One carbon pool by folate: 1, 1
- D-galacturonate degradation II: 1, 1
- Tyrosine metabolism: 1, 1
- Biosynthesis of siderophore group nonribosomal peptides: 1, 4
- L-cysteine degradation III: 1, 1
- Cyanoamino acid metabolism: 1, 1
- 2-deoxy-D-glucose 6-phosphate degradation: 1, 2
- Primary bile acid biosynthesis: 1, 3
- Naphthalene degradation: 1, 1
- Nitrogen metabolism: 1, 0
- glycerol degradation I: 1, 1
- superpathway of cytosolic glycolysis (plants), pyruvate dehydrogenase and TCA cycle: 1, 2
- glycerol-3-phosphate to cytochrome bo oxidase electron transfer: 1, 1
- TCA cycle VII (acetate-producers): 1, 1
- ATP biosynthesis: 1, 4

Biomass reaction Pseudomonas biomass: 0.0001 Ubiquinol-9 + 0.0013602 pe170cyc + 0.0030243 pe190cyc + 0.00079222 pg170cyc + 0.0015844 pg190cyc + 0.00053681 clpn170cyc + 0.00097843 clpn190cyc + 59.81 H2O + 59.81 ATP + 0.10147 AMP + 0.22711 L-Glutamate + 0.0001 Heme + 0.31517 Glycine + 0.43505 L-Alanine + 0.10702 L-Lysine + 0.19852 L-Aspartate + 0.20202 CMP + 0.28478 L-Arginine + 0.15885 L-Glutamine + 0.20628 L-Serine + 0.075597 L-Methionine + 0.055547 L-Tryptophan + 0.13262 L-Phenylalanine + 0.094677 L-Tyrosine + 0.037522 L-Cysteine + 0.099817 UMP + 0.46473 L-Leucine + 0.56945 Putrescine + 0.080962 L-Histidine + 0.0001 5-10-Methylenetetrahydrofolate + 0.19855 GMP + 0.18967 L-Proline + 0.098535 L-Asparagine + 2.5e-05 Glycogen + 0.25796 L-Valine + 0.15587 L-Threonine + 0.03128 dCMP + 0.016114 dAMP + 0.03128 dGMP + 0.016114 dTMP + 0.15571 L-Isoleucine + 0.0078591 cardiolipin tetrahexadecanoyl + 0.0041649 cardiolipin tetrahexadec-9-enoyl + 0.00037815 cardiolipin tetraoctadecanoyl + 0.011889 cardiolipin tetraoctadec-11-enoyl + 0.047824 phosphatidylethanolamine dihexadecanoyl + 0.020287 phosphatidylethanolamine dihexadec-9enoyl + 0.0020692 phosphatidylethanolamine dioctadecanoyl + 0.068198 phosphatidylethanolamine dioctadec-11-enoyl + 0.012557 Phosphatidylglycerol dihexadecanoyl + 0.0037982 Phosphatidylglycerol dihexadec-9-enoyl + 0.00042166 Phosphatidylglycerol dioctadecanoyl + 0.011557 Phosphatidylglycerol dioctadec-11-enoyl + 0.053367 Peptidoglycan polymer (n subunits) + 0.025523 Pseudomonas aeruginosa Lipid A => 59.81 ADP + 59.81 Phosphate + 0.69664 PPi + 59.81 H+

Biomass reaction Pseudomonas biomass: 0.0013602 pe170cyc + 0.0030243 pe190cyc + 0.00079222 pg170cyc + 0.0015844 pg190cyc + 0.00053681 clpn170cyc + 0.00097843 clpn190cyc + 59.81 H2O + 59.81 ATP + 0.10147 AMP + 0.22711 L-Glutamate + 1e-06 Heme + 0.31517 Glycine + 0.43505 L-Alanine + 0.10702 L-Lysine + 0.19852 L-Aspartate + 0.20202 CMP + 0.28478 L-Arginine + 0.15885 L-Glutamine + 0.20628 L-Serine + 0.075597 L-Methionine + 0.055547 L-Tryptophan + 0.13262 L-Phenylalanine + 0.094677 L-Tyrosine + 0.037522 L-Cysteine + 0.099817 UMP + 0.46473 L-Leucine + 0.56945 Putrescine + 0.080962 L-Histidine + 0.19855 GMP + 0.18967 L-Proline + 0.098535 L-Asparagine + 2.5e-05 Glycogen + 0.25796 L-Valine + 0.15587 L-Threonine + 0.03128 dCMP + 0.016114 dAMP + 0.03128 dGMP + 0.016114 dTMP + 0.15571 L-Isoleucine + 0.0078591 cardiolipin tetrahexadecanoyl + 0.0041649 cardiolipin tetrahexadec-9-enoyl + 0.00037815 cardiolipin tetraoctadecanoyl + 0.011889 cardiolipin tetraoctadec-11-enoyl + 0.047824 phosphatidylethanolamine dihexadecanoyl + 0.020287 phosphatidylethanolamine dihexadec-9enoyl + 0.0020692 phosphatidylethanolamine dioctadecanoyl + 0.068198 phosphatidylethanolamine dioctadec-11-enoyl + 0.012557 Phosphatidylglycerol dihexadecanoyl + 0.0037982 Phosphatidylglycerol dihexadec-9-enoyl + 0.00042166 Phosphatidylglycerol dioctadecanoyl + 0.011557 Phosphatidylglycerol dioctadec-11-enoyl + 0.053367 Peptidoglycan polymer (n subunits) + 0.025523 Pseudomonas aeruginosa Lipid A => 59.81 ADP + 59.81 Phosphate + 0.69664 PPi + 59.81 H+